A KEGG organism pathway
Organism: Alicycliphilus denitrificans K601 (Prokaryotes > Bacteria > Betaproteobacteria > Alicycliphilus)
Projected from a reference pathway through KEGG orthologs, so not all of it need apply to this organism.
Only part of this genome's gene assignments is listed here.

[Reaction sequence 1]
(1) L-Glutamate => N-Acetyl-L-glutamate. Acetyl-CoA + L-Glutamate <=> CoA + N-Acetyl-L-glutamate (R00259, EC 2.3.1.1). Catalysed by glutamate N-acetyltransferase / amino-acid N-acetyltransferase: Alide2_0866; amino-acid N-acetyltransferase: Alide2_2609.
(2) N-Acetyl-L-glutamate => N-Acetyl-L-glutamate 5-phosphate. ATP + N-Acetyl-L-glutamate <=> ADP + N-Acetyl-L-glutamate 5-phosphate (R02649, EC 2.7.2.8). Catalysed by acetylglutamate kinase: Alide2_0632.
(3) N-Acetyl-L-glutamate 5-phosphate => N-Acetyl-L-glutamate 5-semialdehyde. N-Acetyl-L-glutamate 5-semialdehyde + Orthophosphate + NADP+ <=> N-Acetyl-L-glutamate 5-phosphate + NADPH + H+ (R03443, EC 1.2.1.38). Catalysed by N-acetyl-gamma-glutamyl-phosphate reductase: Alide2_4607.
(4) N-Acetyl-L-glutamate 5-semialdehyde => N-Acetylornithine. N-Acetylornithine + 2-Oxoglutarate <=> N-Acetyl-L-glutamate 5-semialdehyde + L-Glutamate (R02283, EC 2.6.1.11). Catalysed by acetylornithine/N-succinyldiaminopimelate aminotransferase: Alide2_3539.
(5) N-Acetylornithine <=> L-Ornithine. N-Acetylornithine + L-Glutamate <=> L-Ornithine + N-Acetyl-L-glutamate (R02282, EC 2.3.1.35). Catalysed by glutamate N-acetyltransferase / amino-acid N-acetyltransferase: Alide2_0866.

[Reaction sequence 2]
(1) Carbamoyl phosphate + L-Ornithine => L-Citrulline. Carbamoyl phosphate + L-Ornithine <=> Orthophosphate + L-Citrulline (R01398, EC 2.1.3.3). Catalysed by ornithine carbamoyltransferase: Alide2_3540.
(2) L-Citrulline + L-Aspartate => N-(L-Arginino)succinate. ATP + L-Citrulline + L-Aspartate <=> AMP + Diphosphate + N-(L-Arginino)succinate (R01954, EC 6.3.4.5). Catalysed by argininosuccinate synthase: Alide2_3420.
(3) N-(L-Arginino)succinate => L-Arginine + Fumarate. N-(L-Arginino)succinate <=> Fumarate + L-Arginine (R01086, EC 4.3.2.1). Catalysed by argininosuccinate lyase: Alide2_1224.

[Reaction sequence 3 (genes listed for only part of it)]
(1) Ammonia => L-Glutamine. ATP + L-Glutamate + Ammonia <=> ADP + Orthophosphate + L-Glutamine (R00253, EC 6.3.1.2). Catalysed by glutamine synthetase: Alide2_1430.
(2) L-Glutamine => Carbamoyl phosphate. 2 ATP + L-Glutamine + HCO3- + H2O <=> 2 ADP + Orthophosphate + L-Glutamate + Carbamoyl phosphate (R00575, EC 6.3.5.5). Catalysed by carbamoyl-phosphate synthase large subunit: Alide2_2681; carbamoyl-phosphate synthase small subunit: Alide2_2682.
(3) Carbamoyl phosphate => L-Citrulline. Reaction R01398 (Alide2_3540), as in step 1 of reaction sequence 2.
(4) L-Citrulline => N-(L-Arginino)succinate. Reaction R01954 (Alide2_3420), as in step 2 of reaction sequence 2.
(5) N-(L-Arginino)succinate => L-Arginine. Reaction R01086 (Alide2_1224), as in step 3 of reaction sequence 2.
(6) L-Arginine => CO2 + Ammonia. Reaction R13308.

[Further reactions]
L-Arginine => L-Ornithine + Urea. L-Arginine + H2O <=> L-Ornithine + Urea (R00551, EC 3.5.3.1). Catalysed by arginase: Alide2_0325.
L-Glutamate <=> Ammonia. L-Glutamate + NAD+ + H2O <=> 2-Oxoglutarate + Ammonia + NADH + H+ (R00243, EC 1.4.1.3). Catalysed by glutamate dehydrogenase (NAD(P)+): Alide2_0190.
Ammonia <=> Carbamoyl phosphate. ATP + Ammonia + HCO3- <=> ADP + Carbamoyl phosphate + H2O (R00150, EC 2.7.2.2). Catalysed by carbamate kinase: Alide2_3375.
L-Glutamate <=> Ammonia. L-Glutamate + NADP+ + H2O <=> 2-Oxoglutarate + Ammonia + NADPH + H+ (R00248, EC 1.4.1.3, 1.4.1.4). Catalysed by glutamate dehydrogenase (NAD(P)+): Alide2_0190; glutamate dehydrogenase (NADP+): Alide2_4027.
L-Glutamine => Ammonia. L-Glutamine + H2O <=> L-Glutamate + Ammonia (R00256, EC 3.5.1.2, 6.3.5.5). Catalysed by glutaminase: Alide2_2078; carbamoyl-phosphate synthase large subunit: Alide2_2681; carbamoyl-phosphate synthase small subunit: Alide2_2682.
2-Oxoglutarate => L-Glutamate. L-Alanine + 2-Oxoglutarate <=> Pyruvate + L-Glutamate (R00258, EC 2.6.1.2). Catalysed by alanine-synthesizing transaminase: Alide2_1174.
2-Oxoglutarate => L-Glutamate. L-Aspartate + 2-Oxoglutarate <=> Oxaloacetate + L-Glutamate (R00355, EC 2.6.1.1). Catalysed by aspartate aminotransferase: Alide2_3161.

Name of this pathway: Arginine biosynthesis - Alicycliphilus denitrificans K601
KEGG pathway adk00220
Class: Metabolism > Amino acid metabolism

[Modules complete in this genome]
Ornithine biosynthesis, glutamate => ornithine (M00028)
Arginine biosynthesis, ornithine => arginine (M00844)
